Vitamin B12 metabolism in Clostridium butyricum DSM 10702
Subsystem of AGORA 1.03 Clostridium butyricum DSM 10702, a genome-scale metabolic model of Clostridium butyricum DSM 10702. It holds 30 reactions and 17 genes.

1. Cobinamide adenyltransferase (CBIAT), EC 2.5.1.17
   ATP + Cobinamide + proton <=> Adenosyl cobinamide + triphosphate(5-)  (cytosol)
   Genes: g.31994.CDS.12

2. Adenosyl cobinamide kinase (ADOCBIK), EC 2.7.1.156
   Adenosyl cobinamide + ATP => Adenosyl cobinamide phosphate + ADP + proton  (cytosol)
   Genes: g.31994.CDS.2076

3. Adenosyl cobinamide phosphate guanyltransferase (ACBIPGT), EC 2.7.7.62
   Adenosyl cobinamide phosphate + GTP + proton => Adenosine-GDP-cobinamide + Diphosphate  (cytosol)
   Genes: g.31994.CDS.2076

4. Adenosylcobalamin 5-phosphate synthase (ADOCBLS), EC 2.7.8.26
   Adenosine-GDP-cobinamide + N1-(alpha-D-ribosyl)-5,6-dimethylbenzimidazole => Adenosylcobalamin + GMP + proton  (cytosol)
   Genes: g.31994.CDS.2243

5. cob(I)alamin adenosyltransferase (CBLAT), EC 2.5.1.17
   ATP + Cob(I)alamin + proton <=> Adenosylcobalamin + triphosphate(5-)  (cytosol)
   Genes: g.31994.CDS.12

6. Adenosyl cobinamide kinase (GTP) (ADOCBIK2)
   Adenosyl cobinamide + GTP => Adenosyl cobinamide phosphate + GDP + proton  (cytosol)
   Genes: g.31994.CDS.2076

7. Oxygen Independent coproporphyrinogen-III oxidase (CPPPGO2), EC 1.3.98.3, 1.3.99.22
   2 S-Adenosyl-L-methionine + Coproporphyrinogen III => 2 carbon dioxide + 2 5-Deoxyadenosine + 2 L-methionine + Protoporphyrinogen IX  (cytosol)

8. protoporphyrinogen oxidase (anaerobic) (PPPGO3), EC 1.3.3.4
   3 Fumarate + Protoporphyrinogen IX => Protoporphyrin + 3 Succinate  (cytosol)

9. cob(I)yrinic acid a,c-diamide adenosyltransferase (CYRDAAT), EC 2.5.1.17
   ATP + Cob(I)yrinate a,c diamide + proton => Adenosyl cobyrinate diamide + triphosphate(5-)  (cytosol)
   Genes: g.31994.CDS.12

10. precorrin-3B C17-methyltransferase (PC17M), EC 2.1.1.131
   S-Adenosyl-L-methionine + Precorrin 3B => S-Adenosyl-L-homocysteine + 3 proton + Precorrin 4  (cytosol)
   Genes: g.31994.CDS.1969

11. precorrin-4 C11-methyltransferase (PC11M), EC 2.1.1.133
   S-Adenosyl-L-methionine + Precorrin 4 => S-Adenosyl-L-homocysteine + proton + Precorrin 5  (cytosol)
   Genes: g.31994.CDS.1913

12. precorrin-6A reductase (PC6AR), EC 1.3.1.54
   proton + Nicotinamide adenine dinucleotide phosphate - reduced + Precorrin 6A => Nicotinamide adenine dinucleotide phosphate + Precorrin 6B  (cytosol)
   Genes: g.31994.CDS.1828

13. precorrin-6Y C5,15-methyltransferase (decarboxylating) (PC6YM), EC 2.1.1.132
   2 S-Adenosyl-L-methionine + Precorrin 6B => 2 S-Adenosyl-L-homocysteine + carbon dioxide + 2 proton + Precorrin 8  (cytosol)
   Genes: g.31994.CDS.1102 or g.31994.CDS.1986

14. precorrin-8X methylmutase (PC8XM), EC 5.4.99.61
   proton + Precorrin 8 => Hydrogenobyrinate  (cytosol)
   Genes: g.31994.CDS.1407

15. Hydrogenobyrinate  <=> Hydrogenobyrinate a,c diamide (R05224)
   2 ATP + 2 L-glutamine + Water + Hydrogenobyrinate => 2 ADP + 2 L-glutamate(1-) + proton + Hydrogenobyrinate a,c diamide + Diphosphate  (cytosol)
   Genes: g.31994.CDS.1704

16. alpha-ribazole 5-phosphate phosphatase (RZ5PP), EC 3.1.3.73
   N1-(5-Phospho-alpha-D-ribosyl)-5,6-dimethylbenzimidazole + Water => hydrogenphosphate + N1-(alpha-D-ribosyl)-5,6-dimethylbenzimidazole  (cytosol)
   Genes: g.31994.CDS.2594

17. threonine-phosphate decarboxylase (THRPD)
   proton + L-Threonine O-3-phosphate => D-1-Aminopropan-2-ol O-phosphate + carbon dioxide  (cytosol)
   Genes: g.31994.CDS.1488

18. uroporphyrinogen methyltransferase (UPP3MT), EC 2.1.1.107
   2 S-Adenosyl-L-methionine + Uroporphyrinogen III => 2 S-Adenosyl-L-homocysteine + dihydrosirohydrochlorin + proton  (cytosol)
   Genes: g.31994.CDS.1051

19. precorrin-2 C20-methyltransferase (PC20M), EC 2.1.1.130
   S-Adenosyl-L-methionine + dihydrosirohydrochlorin => S-Adenosyl-L-homocysteine + proton + Precorrin 3 A  (cytosol)
   Genes: g.31994.CDS.1715

20. sirohydrochlorin dehydrogenase (NAD) (SHCHD2), EC 1.3.1.76
   dihydrosirohydrochlorin + Nicotinamide adenine dinucleotide => proton + Nicotinamide adenine dinucleotide - reduced + sirohydrochlorin  (cytosol)
   Genes: g.31994.CDS.1051 or g.31994.CDS.1119

21. sirohydrochlorin cobaltochelatase, irreversible (SHCHCC2)
   Co2+ + sirohydrochlorin => cobalt-precorrin 2 + proton  (cytosol)
   Genes: g.31994.CDS.1831

22. precorrin-2 C20-methyltransferase (CPC2MT), EC 2.1.1.151
   S-Adenosyl-L-methionine + cobalt-precorrin 2 => S-Adenosyl-L-homocysteine + cobalt-precorrin 3 + proton  (cytosol)
   Genes: g.31994.CDS.1715

23. precorrin-3B C17-methyltransferase (CPC3MT), EC 2.1.1.131
   S-Adenosyl-L-methionine + cobalt-precorrin 3 => S-Adenosyl-L-homocysteine + cobalt-precorrin 4  (cytosol)
   Genes: g.31994.CDS.1969

24. precorrin-4 C11-methyltransferase (CPC4MT), EC 2.1.1.133
   S-Adenosyl-L-methionine + cobalt-precorrin 4 => S-Adenosyl-L-homocysteine + cobalt-precorrin 5 + proton  (cytosol)
   Genes: g.31994.CDS.1913

25. precorrin-5 C1-methyltransferase (CPC5MT), EC 2.1.1.-
   S-Adenosyl-L-methionine + cobalt-precorrin 5 + Water => acetaldehyde + S-Adenosyl-L-homocysteine + cobalt-precorrin 6 + proton  (cytosol)
   Genes: g.31994.CDS.1972

26. precorrin-6A reductase (CPC6R), EC 1.3.1.54
   cobalt-precorrin 6 + proton + Nicotinamide adenine dinucleotide phosphate - reduced => cobalt-dihydro-precorrin 6 + Nicotinamide adenine dinucleotide phosphate  (cytosol)
   Genes: g.31994.CDS.1828

27. precorrin-6Y C5,15-methyltransferase (decarboxylating) (CPC6MT), EC 2.1.1.132
   2 S-Adenosyl-L-methionine + cobalt-dihydro-precorrin 6 => 2 S-Adenosyl-L-homocysteine + carbon dioxide + cobalt-precorrin 8 + proton  (cytosol)
   Genes: g.31994.CDS.1986

28. precorrin-8X methylmutase (CPC8MM), EC 5.4.99.60
   cobalt-precorrin 8 <=> Cobyrinate  (cytosol)
   Genes: g.31994.CDS.1407

29. Cob(II)yrinate a,c-diamide synthase (glutamine-hydrolysing) (CYRDAS)
   2 ATP + Cobyrinate + 2 L-glutamine + Water => 2 ADP + Cob(II)yrinate a,c diamide + 2 L-glutamate(1-) + proton + Diphosphate  (cytosol)
   Genes: g.31994.CDS.1704

30. sirohydrochlorin ferrochelatase (SHCHF), EC 4.99.1.4
   Fe2+ + sirohydrochlorin => 3 proton + Siroheme  (cytosol)
   Genes: g.31994.CDS.1119

Genes: g.31994.CDS.2076, g.31994.CDS.2243, g.31994.CDS.12, g.31994.CDS.1715, g.31994.CDS.1969, g.31994.CDS.1913, g.31994.CDS.1972, g.31994.CDS.1986, g.31994.CDS.1828, g.31994.CDS.1407, g.31994.CDS.1704, g.31994.CDS.1102, g.31994.CDS.2594, g.31994.CDS.1831, g.31994.CDS.1051, g.31994.CDS.1119, g.31994.CDS.1488